C_difficile_630 (cumbof/muODE): glycolysis I (from glucose 6-phosphate)
Organism: an organism or community that the file does not name
44 reactions and 14 genes.

1. 2-phospho-D-glycerate hydro-lyase (phosphoenolpyruvate-forming), EC 4.2.1.11
   2-Phospho-D-glycerate ⇌ H2O + Phosphoenolpyruvate  (cytosol)
   Genes: NC_009089_1_3288

2. ATP:pyruvate 2-O-phosphotransferase, EC 2.7.1.40
   H+ + ADP + Phosphoenolpyruvate → Pyruvate + ATP  (cytosol)
   Genes: NC_009089_1_3520

3. ATP:pyruvate,water phosphotransferase, EC 2.7.9.2
   H2O + Pyruvate + ATP → Phosphate + 3 H+ + AMP + Phosphoenolpyruvate  (cytosol)

4. GTP:pyruvate 2-O-phosphotransferase, EC 2.7.1.40
   H+ + Phosphoenolpyruvate + GDP → Pyruvate + GTP  (cytosol)
   Genes: NC_009089_1_3520

5. CTP:pyruvate 2-O-phosphotransferase, EC 2.7.1.40
   H+ + Phosphoenolpyruvate + CDP → Pyruvate + CTP  (cytosol)
   Genes: NC_009089_1_3520

6. CTP:D-fructose-6-phosphate 1-phosphotransferase, EC 2.7.1.11
   CTP + D-fructose-6-phosphate → H+ + CDP + D-fructose-1,6-bisphosphate  (cytosol)
   Genes: NC_009089_1_3521

7. D-Fructose-1,6-bisphosphate 1-phosphohydrolase, EC 3.1.3.11
   H2O + D-fructose-1,6-bisphosphate → Phosphate + D-fructose-6-phosphate  (cytosol)
   Genes: NC_009089_1_1223

8. ATP:D-fructose-6-phosphate 1-phosphotransferase, EC 2.7.1.11
   ATP + D-fructose-6-phosphate → H+ + ADP + D-fructose-1,6-bisphosphate  (cytosol)
   Genes: NC_009089_1_3521

9. D-fructose-1,6-bisphosphate D-glyceraldehyde-3-phosphate-lyase (glycerone-phosphate-forming), EC 4.1.2.13
   D-fructose-1,6-bisphosphate ⇌ Glycerone-phosphate + Glyceraldehyde3-phosphate  (cytosol)
   Genes: NC_009089_1_3185 or NC_009089_1_3247 or NC_009089_1_3576 or NC_009089_1_416

10. D-glyceraldehyde-3-phosphate aldose-ketose-isomerase, EC 5.3.1.1
   Glyceraldehyde3-phosphate ⇌ Glycerone-phosphate  (cytosol)
   Genes: NC_009089_1_3290

11. Sedoheptulose 1,7-bisphosphate D-glyceraldehyde-3-phosphate-lyase, EC 4.1.2.13
   Sedoheptulose 1,7-bisphosphate ⇌ Glycerone-phosphate + D-Erythrose4-phosphate  (cytosol)
   Genes: NC_009089_1_3185 or NC_009089_1_3247 or NC_009089_1_3576 or NC_009089_1_416

12. D-Fructose 1-phosphate D-glyceraldehyde-3-phosphate-lyase, EC 4.1.2.13
   D-fructose-1-phosphate ⇌ Glycerone-phosphate + D-Glyceraldehyde  (cytosol)
   Genes: NC_009089_1_3185 or NC_009089_1_3247 or NC_009089_1_3576 or NC_009089_1_416

13. beta-D-fructose-1,6-bisphosphate D-glyceraldehyde-3-phosphate-lyase (glycerone-phosphate-forming), EC 4.1.2.13
   1,6-di-O-phosphonato-beta-D-fructofuranose ⇌ Glycerone-phosphate + Glyceraldehyde3-phosphate  (cytosol)
   Genes: NC_009089_1_3185 or NC_009089_1_3247 or NC_009089_1_3576 or NC_009089_1_416

14. D-Glyceraldehyde-3-phosphate:NAD+ oxidoreductase(phosphorylating), EC 1.2.1.12
   Phosphate + NAD + Glyceraldehyde3-phosphate ⇌ H+ + NADH + 1,3-Bisphospho-D-glycerate  (cytosol)
   Genes: NC_009089_1_1830 or NC_009089_1_3292

15. ATP:3-phospho-D-glycerate 1-phosphotransferase, EC 2.7.2.3
   ATP + 3-Phosphoglycerate ⇌ ADP + 1,3-Bisphospho-D-glycerate  (cytosol)
   Genes: NC_009089_1_3291

16. 3-phospho-D-glycerate 1,2-phosphomutase, EC 5.4.2.11
   H+ + 1,3-Bisphospho-D-glycerate → DPG  (cytosol)

17. 2,3-bisphospho-D-glycerate 2-phosphohydrolase, EC 5.4.2.11
   H2O + DPG → Phosphate + 2 H+ + 3-Phosphoglycerate  (cytosol)

18. 2-Phospho-D-glycerate 2,3-phosphomutase, EC 5.4.2.12
   2-Phospho-D-glycerate ⇌ 3-Phosphoglycerate  (cytosol)
   Genes: NC_009089_1_3289

19. UTP:D-fructose-6-phosphate 1-phosphotransferase, EC 2.7.1.11
   UTP + D-fructose-6-phosphate → H+ + UDP + D-fructose-1,6-bisphosphate  (cytosol)
   Genes: NC_009089_1_3521

20. ITP:D-fructose-6-phosphate 1-phosphotransferase, EC 2.7.1.11
   ITP + D-fructose-6-phosphate → H+ + IDP + D-fructose-1,6-bisphosphate  (cytosol)
   Genes: NC_009089_1_3521

21. ITP:pyruvate 2-O-phosphotransferase, EC 2.7.1.40
   H+ + Phosphoenolpyruvate + IDP → Pyruvate + ITP  (cytosol)
   Genes: NC_009089_1_3520

22. ITP:Sedoheptulose 7-phosphate 1-phosphotransferase, EC 2.7.1.11
   ITP + Sedoheptulose7-phosphate → H+ + IDP + Sedoheptulose 1,7-bisphosphate  (cytosol)
   Genes: NC_009089_1_3521

23. ITP:D-Tagatose 6-phosphate 1-phosphotransferase, EC 2.7.1.11
   ITP + D-Tagatose 6-phosphate → H+ + IDP + D-Tagatose 1,6-biphosphate  (cytosol)
   Genes: NC_009089_1_3521

24. ITP:D-fructose-6-phosphate 1-phosphotransferase, EC 2.7.1.11
   ITP + 6-O-phosphonato-beta-D-fructofuranose → H+ + IDP + 1,6-di-O-phosphonato-beta-D-fructofuranose  (cytosol)
   Genes: NC_009089_1_3521

25. beta-D-Fructose 1,6-bisphosphate 1-phosphohydrolase, EC 3.1.3.11
   H2O + 1,6-di-O-phosphonato-beta-D-fructofuranose → Phosphate + 6-O-phosphonato-beta-D-fructofuranose  (cytosol)
   Genes: NC_009089_1_1223

26. CTP:D-fructose-6-phosphate 1-phosphotransferase, EC 2.7.1.11
   CTP + 6-O-phosphonato-beta-D-fructofuranose → H+ + CDP + 1,6-di-O-phosphonato-beta-D-fructofuranose  (cytosol)
   Genes: NC_009089_1_3521

27. Fructose-bisphosphatase, EC 3.1.3.11
   H2O + 1,6-di-O-phosphonato-beta-D-fructofuranose → Phosphate + D-fructose-6-phosphate  (cytosol)
   Genes: NC_009089_1_1223

28. D-glucose-6-phosphate aldose-ketose-isomerase, EC 5.3.1.9
   D-glucose-6-phosphate ⇌ D-fructose-6-phosphate  (cytosol)
   Genes: NC_009089_1_3407

29. beta-D-Glucose 6-phosphate ketol-isomerase, EC 5.3.1.9
   beta-D-Glucose 6-phosphate ⇌ D-fructose-6-phosphate  (cytosol)
   Genes: NC_009089_1_3407

30. UTP:D-fructose-6-phosphate 1-phosphotransferase, EC 2.7.1.11
   UTP + 6-O-phosphonato-beta-D-fructofuranose → H+ + UDP + 1,6-di-O-phosphonato-beta-D-fructofuranose  (cytosol)
   Genes: NC_009089_1_3521

31. alpha-D-Glucose 6-phosphate ketol-isomerase, EC 5.3.1.9
   6-O-phosphonato-alpha-D-glucopyranose ⇌ 6-O-phosphonato-beta-D-fructofuranose  (cytosol)
   Genes: NC_009089_1_3407

32. ATP:D-fructose-6-phosphate 1-phosphotransferase, EC 2.7.1.11
   ATP + 6-O-phosphonato-beta-D-fructofuranose → H+ + ADP + 1,6-di-O-phosphonato-beta-D-fructofuranose  (cytosol)
   Genes: NC_009089_1_3521

33. CTP:Sedoheptulose 7-phosphate 1-phosphotransferase, EC 2.7.1.11
   CTP + Sedoheptulose7-phosphate → H+ + CDP + Sedoheptulose 1,7-bisphosphate  (cytosol)
   Genes: NC_009089_1_3521

34. CTP:D-Tagatose 6-phosphate 1-phosphotransferase, EC 2.7.1.11
   CTP + D-Tagatose 6-phosphate → H+ + CDP + D-Tagatose 1,6-biphosphate  (cytosol)
   Genes: NC_009089_1_3521

35. UTP:pyruvate 2-O-phosphotransferase, EC 2.7.1.40
   H+ + UDP + Phosphoenolpyruvate → Pyruvate + UTP  (cytosol)
   Genes: NC_009089_1_3520

36. UTP:Sedoheptulose 7-phosphate 1-phosphotransferase, EC 2.7.1.11
   UTP + Sedoheptulose7-phosphate → H+ + UDP + Sedoheptulose 1,7-bisphosphate  (cytosol)
   Genes: NC_009089_1_3521

37. UTP:D-Tagatose 6-phosphate 1-phosphotransferase, EC 2.7.1.11
   UTP + D-Tagatose 6-phosphate → H+ + UDP + D-Tagatose 1,6-biphosphate  (cytosol)
   Genes: NC_009089_1_3521

38. dATP:pyruvate 2-O-phosphotransferase, EC 2.7.1.40
   H+ + Phosphoenolpyruvate + dADP → Pyruvate + dATP  (cytosol)
   Genes: NC_009089_1_3520

39. dGTP:pyruvate 2-O-phosphotransferase, EC 2.7.1.40
   H+ + Phosphoenolpyruvate + dGDP → Pyruvate + dGTP  (cytosol)
   Genes: NC_009089_1_3520

40. NTP:pyruvate O2-phosphotransferase, EC 2.7.1.40
   H+ + Phosphoenolpyruvate + NDP → Pyruvate + NTP  (cytosol)
   Genes: NC_009089_1_3520

41. ATP:Sedoheptulose 7-phosphate 1-phosphotransferase, EC 2.7.1.11
   ATP + Sedoheptulose7-phosphate → H+ + ADP + Sedoheptulose 1,7-bisphosphate  (cytosol)
   Genes: NC_009089_1_3521

42. alpha-D-Glucose 6-phosphate ketol-isomerase, EC 5.3.1.9
   D-glucose-6-phosphate ⇌ beta-D-Glucose 6-phosphate  (cytosol)
   Genes: NC_009089_1_3407

43. ATP:D-tagatose-6-phosphate 1-phosphotransferase, EC 2.7.1.11
   ATP + D-Tagatose 6-phosphate → H+ + ADP + D-Tagatose 1,6-biphosphate  (cytosol)
   Genes: NC_009089_1_3521

44. 3-Phospho-D-erythronate hydro-lyase, EC 4.2.1.11
   3-Phospho-D-erythronate ⇌ H2O + Phosphoenol-4-deoxy-3-tetrulosonate  (cytosol)
   Genes: NC_009089_1_3288

Genes: NC_009089_1_3520, NC_009089_1_3288, NC_009089_1_3521, NC_009089_1_1223, NC_009089_1_3407, NC_009089_1_3290, NC_009089_1_1830, NC_009089_1_3292, NC_009089_1_3185, NC_009089_1_3247, NC_009089_1_3576, NC_009089_1_416, NC_009089_1_3291, NC_009089_1_3289